Model Exported from COBRA Toolbox (emilpaulitz/PCM): Strigol biosynthesis
Organism: Arabidopsis thaliana
8 reactions and 4 genes.

- beta-Carotene <-> 9-cis-beta-Carotene in the chloroplast. beta-carotene 9-cis-all-trans isomerase (EC 5.2.1.14), encoded by D27.
- O2, oxygen + 9-cis-beta-Carotene <-> 9-cis-10'-Apo-beta-carotenal + beta-Ionone in the chloroplast. 9-cis-beta-carotene:O2 oxidoreductase (9',10'-cleaving) (EC 1.13.11.68), encoded by CCD7.
- 2 O2, oxygen + 9-cis-10'-Apo-beta-carotenal <-> Carlactone + (2E,4E,6E)-7-Hydroxy-4-methylhepta-2,4,6-trienal in the chloroplast. 9-cis-10'-apo-beta-carotenal:O2 oxidoreductase (14,15-cleaving, carlactone-forming) (EC 1.13.11.69), encoded by CCD8.
- 3 O2, oxygen + 2 Carlactone <-> 2 H2O, water + 2 (11R)-Carlactonoic acid in the chloroplast. R13560 (EC 1.14.-.-), encoded by CYP711A1. Modified to account for stoichiometry; Mechanism unknown
- O2, oxygen + 2 (11R)-Carlactonoic acid <-> 2 H2O, water + 2 5-Deoxystrigol in the chloroplast. R13563, encoded by D27. Modified to account for stoichiometry; Mechanism unknown
- O2, oxygen + 2 5-Deoxystrigol <-> 2 Strigol in the chloroplast. R08990 (EC 1.14.13.-), encoded by D27. Modified to account for stoichiometry; Mechanism unknown
- Strigol [chloroplast] -> Strigol [cytosol]. Strigol transporter, no gene assigned.
Boundary reactions, chloroplast, leaves the system: (2E,4E,6E)-7-Hydroxy-4-methylhepta-2,4,6-trienal.

Genes: D27, CCD7, CCD8, CYP711A1